# Chlorocyclohexane and chlorobenzene degradation - Pseudoalteromonas sp. SM9913
KEGG pathway psm00361
Organism: Pseudoalteromonas sp. SM9913 (Prokaryotes > Bacteria > other Gammaproteobacteria > Pseudoalteromonas)
Genes are placed on KEGG's reference pathway by orthology. The organism may not use every step.
Class: Metabolism > Xenobiotics biodegradation and metabolism

Reactions:
  1,3,4,6-Tetrachloro-1,4-cyclohexadiene => 2,4,5-Trichloro-2,5-cyclohexadiene-1-ol. 1,3,4,6-Tetrachloro-1,4-cyclohexadiene + H2O <=> 2,4,5-Trichloro-2,5-cyclohexadiene-1-ol + Hydrochloric acid (R05369, EC 3.8.1.5). Catalysed by haloalkane dehalogenase: PSM_B0300.
  2,4,5-Trichloro-2,5-cyclohexadiene-1-ol => 2,5-Dichloro-2,5-cyclohexadiene-1,4-diol. 2,4,5-Trichloro-2,5-cyclohexadiene-1-ol + H2O <=> 2,5-Dichloro-2,5-cyclohexadiene-1,4-diol + Hydrochloric acid (R05370, EC 3.8.1.5). Catalysed by haloalkane dehalogenase: PSM_B0300.
  2,5-Dichloro-carboxymethylenebut-2-en-4-olide => 2,5-Dichloro-4-oxohex-2-enedioate. 2,5-Dichloro-carboxymethylenebut-2-en-4-olide + H2O <=> 2,5-Dichloro-4-oxohex-2-enedioate (R06835, EC 3.1.1.45). Catalysed by carboxymethylenebutenolidase: PSM_A0950, PSM_A1782.
  Chloroacetic acid => Glycolate. Chloroacetic acid + H2O <=> Glycolate + Hydrochloric acid (R05287, EC 3.8.1.2). Catalysed by 2-haloacid dehalogenase: PSM_B0020.
  cis-2-Chloro-4-carboxymethylenebut-2-en-1,4-olide => 2-Chloromaleylacetate. cis-2-Chloro-4-carboxymethylenebut-2-en-1,4-olide + H2O <=> 2-Chloromaleylacetate (R05511, EC 3.1.1.45). Catalysed by carboxymethylenebutenolidase: PSM_A0950, PSM_A1782.
  trans-4-Carboxymethylenebut-2-en-4-olide => 2-Maleylacetate. trans-4-Carboxymethylenebut-2-en-4-olide + H2O <=> 2-Maleylacetate (R06838, EC 3.1.1.45). Catalysed by carboxymethylenebutenolidase: PSM_A0950, PSM_A1782.
  cis-4-Carboxymethylenebut-2-en-4-olide => 2-Maleylacetate. cis-4-Carboxymethylenebut-2-en-4-olide + H2O <=> 2-Maleylacetate (R03893, EC 3.1.1.45). Catalysed by carboxymethylenebutenolidase: PSM_A0950, PSM_A1782.
  Protoanemonin => cis-Acetylacrylate. Protoanemonin + H2O <=> cis-Acetylacrylate (R05510, EC 3.1.1.45). Catalysed by carboxymethylenebutenolidase: PSM_A0950, PSM_A1782.
  4-Chlorocatechol => 5-Chloro-2-hydroxymuconic semialdehyde. 4-Chlorocatechol + Oxygen <=> 5-Chloro-2-hydroxymuconic semialdehyde (R05406, EC 1.13.11.2). Catalysed by catechol 2,3-dioxygenase: PSM_A1874.
  beta-1,2,3,4,5,6-Hexachlorocyclohexane => beta-2,3,4,5,6-Pentachlorocyclohexanol. beta-1,2,3,4,5,6-Hexachlorocyclohexane + H2O <=> beta-2,3,4,5,6-Pentachlorocyclohexanol + Hydrochloric acid (R07669, EC 3.8.1.5). Catalysed by haloalkane dehalogenase: PSM_B0300.
  beta-2,3,4,5,6-Pentachlorocyclohexanol => beta-2,3,5,6-Tetrachloro-1,4-cyclohexanediol. beta-2,3,4,5,6-Pentachlorocyclohexanol + H2O <=> beta-2,3,5,6-Tetrachloro-1,4-cyclohexanediol + Hydrochloric acid (R07670, EC 3.8.1.5). Catalysed by haloalkane dehalogenase: PSM_B0300.
  2,3,5-Trichlorodienelactone => 2,3,5-Trichloromaleylacetate. 2,3,5-Trichlorodienelactone + H2O <=> 2,3,5-Trichloromaleylacetate (R09136, EC 3.1.1.45). Catalysed by carboxymethylenebutenolidase: PSM_A0950, PSM_A1782.
